AGORA2 Salmonella enterica subsp enterica serovar Agona str 36 H 00: Valine, leucine, and isoleucine metabolism
Organism: Salmonella enterica subsp enterica serovar Agona str 36 H 00
35 reactions and 39 genes.

reaction | equation | compartment | EC | gene rule | PMID
acyl-CoA dehydrogenase (Isobutiryl-CoA) | 2 isobutyryl-CoA(4-) + O2 → 2 2-Methylprop-2-enoyl-CoA + 2 H2O | cytosol | 1.3.8.1 | SA36_RS26210 | -
(2S)-alpha-Leucine 2,3-aminomutase | L-leucine ⇌ (3R)-beta-Leucine | cytosol | - | SA36_RS07920 | -
dihydroxy-acid dehydratase (2,3-dihydroxy-3-methylbutanoate) | (R)-2,3-Dihydroxy-3-methylbutanoate → 3-methyl-2-oxobutanoate + H2O | cytosol | 4.2.1.9 | 1265617.3.4112.peg | -
3-methyl-2-oxobutanoate synthase | 3-Carboxy-3-hydroxy-4-methylpentanoate + CoA + H+ ⇌ 3-methyl-2-oxobutanoate + Acetyl-CoA + H2O | cytosol | 2.3.3.13, 4.1.3.12 | 1265617.3.1137.peg | -
Valine Transaminase | 2-Oxoglutarate + L-valine ⇌ 3-methyl-2-oxobutanoate + L-glutamate | cytosol | 2.6.1.42, 2.6.1.6 | 1265617.3.4111_18.peg | -
Valine-pyruvate aminotransferase, reversible | Pyruvate + L-valine ⇌ 3-methyl-2-oxobutanoate + L-alanine | cytosol | 2.6.1.66 | 1265617.3.1657.peg | -
Isoleucine Transaminase | 2-Oxoglutarate + L-isoleucine ⇌ 3-methyl-2-oxopentanoate + L-glutamate | cytosol | 2.6.1.42 | 1265617.3.4111_18.peg | -
2-oxoisovalerate dehydrogenase (acylating; 3-methyl-2-oxopentanoate) | 3-methyl-2-oxopentanoate + CoA + NAD+ → 2-methylbutanoyl-CoA(4-) + CO2 + NADH | cytosol | 1.2.1.25 | - | -
(S)-2-methylbutanoyl-CoA:oxygen 2,3-oxidoreductase | 2 2-methylbutanoyl-CoA(4-) + O2 → 2 2-methylcrotonoyl-CoA(4-) + 2 H2O | cytosol | 1.3.8.1 | SA36_RS26210 | -
Leucine Transaminase | 2-Oxoglutarate + L-leucine ⇌ 4-methyl-2-oxopentanoate + L-glutamate | cytosol | 2.6.1.42, 2.6.1.6, 2.6.1.67 | 1265617.3.4111_18.peg | -
2-oxoisovalerate dehydrogenase (acylating; 4-methyl-2-oxopentaoate) | 4-methyl-2-oxopentanoate + CoA + NAD+ ⇌ CO2 + Isovaleryl-CoA + NADH | cytosol | 1.2.1.25 | - | -
3 hydroxyisobutyrate dehydrogenase | 3-hydroxy-2-methylpropanoate + NAD+ → 2-methyl-3-oxopropanoate + H+ + NADH | cytosol | 1.1.1.31 | SA36_RS25775 or SA36_RS07485 | -
methylmalonate-semialdehyde dehydrogenase | 2-methyl-3-oxopropanoate + CoA + NAD+ → CO2 + NADH + Propanoyl-CoA | cytosol | 1.2.1.27 | SA36_RS27370 | -
(2R,3S)-3-methylmalate:NAD+ oxidoreductase | D-erythro-3-Methylmalate + NAD+ → 2-Oxobutanoate + CO2 + NADH | cytosol | - | 1265617.3.1136.peg | -
(S)-2-Aceto-2-hydroxybutanoate pyruvate-lyase (carboxylating) | 2-Oxobutanoate + Hydroxy ethyl Thiamin diphosphate ⇌ (S)-2-Aceto-2-hydroxybutanoate + Thiamine diphosphate | cytosol | 2.2.1.6 | 1265617.3.1139_6.peg or 1265617.3.1140_7.peg or 1265617.3.1515_6.peg or 1265617.3.1516_7.peg or 1265617.3.4109_6.peg or 1265617.3.4110_7.peg | -
(S)-2-Aceto-2-hydroxybutanoate isomerase | (S)-2-Aceto-2-hydroxybutanoate ⇌ (R)-3-Hydroxy-3-methyl-2-oxopentanoate | cytosol | 1.1.1.86, 5.4.99.3 | (WP_000024941.1 or SA36_RS25445) or (WP_000024941.1 or SA36_RS25445) | -
(R)-2,3-Dihydroxy-3-methylpentanoate:NADP+ oxidoreductase | (R)-2,3-Dihydroxy-3-methylpentanoate + NADP+ ⇌ (R)-3-Hydroxy-3-methyl-2-oxopentanoate + H+ + NADPH | cytosol | 1.1.1.86 | (WP_000024941.1 or SA36_RS25445) or (SA36_RS25445 or WP_000024941.1) | -
ketol-acid reductoisomerase (2-Acetolactate) | (S)-2-Aceto-2-hydroxybutanoate + H+ + NADPH ⇌ (R)-2,3-Dihydroxy-3-methylpentanoate + NADP+ | cytosol | 1.1.1.86 | 1265617.3.4117.peg | -
Dihydroxy-acid dehydratase (2,3-dihydroxy-3-methylpentanoate) | (R)-2,3-Dihydroxy-3-methylpentanoate → 3-methyl-2-oxopentanoate + H2O | cytosol | 4.2.1.9 | 1265617.3.4112.peg | -
pyruvatethiamin diphosphate acetaldehydetransferase | H+ + Pyruvate + Thiamine diphosphate → CO2 + Hydroxy ethyl Thiamin diphosphate | cytosol | 2.2.1.6 | SA36_RS07400 or ((SA36_RS12070 or SA36_RS13750 or WP_001563086.1 or SA36_RS25410) and (SA36_RS12065 or SA36_RS13745 or SA36_RS25405)) or SA36_RS12255 or WP_000168438.1 or SA36_RS07400 | -
2-Acetolactate pyruvate-lyase (carboxylating) | (S)-2-Acetolactate + Thiamine diphosphate ⇌ Hydroxy ethyl Thiamin diphosphate + Pyruvate | cytosol | 2.2.1.6 | 1265617.3.1139_6.peg or 1265617.3.1140_7.peg or 1265617.3.1515_6.peg or 1265617.3.1516_7.peg or 1265617.3.4109_6.peg or 1265617.3.4110_7.peg | -
acetolactate synthase | H+ + 2 Pyruvate → (S)-2-Acetolactate + CO2 | cytosol | 2.2.1.6 | WP_000168438.1 | -
(S)-2-Acetolactate isomerase | (S)-2-Acetolactate ⇌ 2-Oxo-3-hydroxyisovalerate | cytosol | 5.4.99.3, 1.1.1.86 | 1265617.3.4117.peg | -
ketol-acid reductoisomerase (2,3-dihydroxy-3-methylbutanoate) | (R)-2,3-Dihydroxy-3-methylbutanoate + NADP+ ⇌ 2-Oxo-3-hydroxyisovalerate + H+ + NADPH | cytosol | 1.1.1.86 | 1265617.3.4117.peg | -
ketol-acid reductoisomerase (2,3-dihydroxy-3-methylbutanoate) | (R)-2,3-Dihydroxy-3-methylbutanoate + NADP+ ⇌ (S)-2-Acetolactate + H+ + NADPH | cytosol | 1.1.1.86 | 1265617.3.4117.peg | -
Lipoamide synthase | S-Acetyldihydrolipoamide + Thiamine diphosphate → Hydroxy ethyl Thiamin diphosphate + lipoamide | cytosol | 1.2.4.1 | SA36_RS12255 | -
3-isopropylmalate dehydrogenase (EC 1.1.1.85) | 3-Carboxy-2-hydroxy-4-methylpentanoate + NAD+ ⇌ 3-Carboxy-4-methyl-2-oxopentanoate + H+ + NADH | cytosol | 1.1.1.85 | 1265617.3.1136.peg | -
2-Oxo-4-methyl-3-carboxypentanoate decarboxylation | 3-Carboxy-4-methyl-2-oxopentanoate + H+ → 4-methyl-2-oxopentanoate + CO2 | cytosol | 1.1.1.85 | - | -
3-isopropylmalate dehydratase | 3-Carboxy-2-hydroxy-4-methylpentanoate ⇌ 2-Isopropylmaleate + H2O | cytosol | 4.2.1.33 | 1265617.3.1066_16.peg or 1265617.3.1067_15.peg or 1265617.3.1134_16.peg or 1265617.3.1135_15.peg | -
2-isopropylmalate hydratase | 2-Isopropylmaleate + H2O ⇌ 3-Carboxy-3-hydroxy-4-methylpentanoate | cytosol | 4.2.1.33 | 1265617.3.1066_16.peg or 1265617.3.1067_15.peg or 1265617.3.1134_16.peg or 1265617.3.1135_15.peg | -
2-Methylacetyl-CoA thiolase | 2-methylacetoacetyl-CoA(4-) + CoA → Acetyl-CoA + Propanoyl-CoA | cytosol | 2.3.1.16 | WP_001248128.1 or WP_000438781.1 or SA36_RS07480 or SA36_RS25770 | -
(2R,3S)-2-methylmalyl-CoA hydro-lyase (2-methylfumaryl-CoA-forming) | L-erythro-3-Methylmalyl-CoA ⇌ H2O + H+ + Mesaconyl-CoA | cytosol | - | SA36_RS25775 or SA36_RS07485 | -
methylmalonate-semialdehyde dehydrogenase (propanol) | CoA + NAD+ + Propanal → H+ + NADH + Propanoyl-CoA | cytosol | 1.2.1.27 | SA36_RS23015 | -
methylmalonate-semialdehyde dehydrogenase (malonic semialdehyde) | CoA + 3-oxopropanoate + NAD+ → Acetyl-CoA + CO2 + NADH | cytosol | 1.2.1.27 | SA36_RS27370 | -
L-Valine carboxy-lyase | H+ + L-valine ⇌ CO2 + Isobutylamine | cytosol | - | WP_000992186.1 | -